EMBL GEMs Clostridium polynesiense MS1: genome-scale metabolic model of Clostridium polynesiense MS1
Built automatically with CarveMe from the RefSeq genome (Machado et al. 2018, PMID 30192979).

The model has 1437 reactions, 1025 metabolites and 648 genes. Metabolites by compartment: cytosol 701, extracellular space 167, periplasm 157.
The model file names no subsystems; reactions are grouped by the subsystem or pathway that their identifiers have in BiGG, VMH, KEGG or MetaCyc, so a group may be only a fragment of its pathway.

Subsystems (reactions, genes):
- Exchange and demand reactions: 168, 0
- Glycerophospholipid metabolism: 126, 18
- Cell Envelope Biosynthesis: 112, 51
- Transport, Inner Membrane: 100, 47
- Nucleotide Salvage Pathway: 100, 56
- Transport: 92, 98
- Cofactor and Prosthetic Group Biosynthesis: 88, 62
- Alternate Carbon Metabolism: 82, 64
- Transport, Outer Membrane Porin: 63, 1
- Membrane Lipid Metabolism: 44, 11
- Transport, extracellular: 37, 22
- Arginine and proline metabolism: 25, 19
- Inorganic Ion Transport and Metabolism: 24, 11
- Glycolysis / Gluconeogenesis: 22, 33
- Purine and Pyrimidine Biosynthesis: 20, 20
- Reactions with no subsystem: 19, 15
- Tyrosine, Tryptophan, and Phenylalanine Metabolism: 14, 19
- Transport, Outer Membrane: 13, 1
- Folate Metabolism: 12, 11
- Pentose phosphate pathway: 12, 15
- Pyruvate metabolism: 11, 12
- Threonine and Lysine Metabolism: 11, 16
- Amino acids and related molecules: 10, 7
- Cysteine Metabolism: 10, 12
- Methionine Metabolism: 10, 8
- Glycine and Serine Metabolism: 9, 13
- Murein Recycling: 8, 7
- Nitrogen metabolism: 7, 7
- Aromatic Compound degradation: 7, 1
- Citric Acid Cycle: 6, 10
- Alanine and Aspartate Metabolism: 6, 9
- Sterol Biosynthesis: 6, 3
- Energy Metabolism: 6, 7
- NAD Metabolism: 6, 5
- Nucleotides and nucleic acids: 5, 1
- Galactose metabolism: 5, 2
- Lipids: 5, 1
- Carbohydrates and related molecules: 5, 4
- Histidine metabolism: 5, 5
- Anaplerotic Reactions: 5, 5
- Tyrosine metabolism: 4, 1
- Vitamins and Cofactor Biosynthesis: 4, 2
- Methylglyoxal Metabolism: 4, 6
- Starch and sucrose metabolism: 4, 3
- Glutamate metabolism: 4, 3
- Central Metabolism: 4, 4
- Valine, leucine, and isoleucine metabolism: 4, 1
- Pyrimidine metabolism: 4, 4
- Amino Acid Metabolism: 4, 3
- Nucleotide Metabolism: 3, 4
- TCA cycle: 3, 2
- Glycerolipid metabolism: 3, 4
- Butanoate metabolism: 3, 3
- Valine, leucine and isoleucine degradation: 3, 1
- Fructose and mannose metabolism: 3, 5
- Membrane bioenergetics: 3, 2
- Murein Biosynthesis: 3, 2
- 4 hydroxyphenylacetate catabolism: 2, 0
- Fatty Acid Degradation: 2, 1
- Tryptophan metabolism: 2, 4
- Alternate Carbon and Nitrogen source, Amines and Polyamines Metabolism: 2, 1
- Oxidative Phosphorylation: 2, 4
- cyanophycin metabolism: 2, 1
- Fatty Acid Metabolism: 2, 0
- Glyoxylate and dicarboxylate metabolism: 2, 1
- Biomass and maintenance functions: 2, 3
- Pentose and glucuronate interconversions: 2, 0
- Glycine, serine, alanine, and threonine metabolism: 2, 1
- Ubiquinone and other terpenoid-quinone biosynthesis: 1, 1
- Aromatic Compounds Degradation, B Ketoadipate pathway: 1, 0
- Benzoate degradation: 1, 1
- Riboflavin metabolism: 1, 1
- Vitamins & Cofactor Biosynthesis: 1, 1
- Pyruvate Met: 1, 1
- Nucleotides: 1, 1
- Thiamine metabolism: 1, 0
- IMP Biosynthesis: 1, 1
- Stickland Reaction: 1, 0
- 1 2 Propanediol Catabolism: 1, 0
- Starch metabolism: 1, 1
- Urea cycle/amino group metabolism: 1, 1
- Cellulose Metabolism: 1, 1
- Other Amino Acid Metabolism: 1, 1
- Other function: 1, 1
- Phosphate and sulfur: 1, 0
- Glycine, serine and threonine metabolism: 1, 4
- One carbon pool by folate: 1, 1
- Glyoxylate Metabolism: 1, 1
- Glycogen Metabolism: 1, 1
- Nitrite metabolism: 1, 1
- Citrate cycle (TCA cycle): 1, 0
- Channel-type facilitator: 1, 3
- Photosynthesis: 1, 1
- Wood Ljungadhl Pathway: 1, 0
- Nicotinate and nicotinamide metabolism: 1, 1
- Purine metabolism: 1, 1
- Nitrate Reduction Pathway: 1, 3
- Folate biosynthesis: 1, 0
- Propanoate metabolism: 1, 2
- Raffinose Metabolism: 1, 1
- Secondary transporters: 1, 0
- Glycogen and sucrose metabolism: 1, 1
- FUM transport: 1, 1
- Cofactor and Prosthetic Group Metabolism: 1, 2
- Nucleotide interconversion: 1, 0
- Sulfur metabolism: 1, 0
- Aminosugar metabolism: 1, 1

Biomass reaction Biomass reaction: 0.000215957 10-Formyltetrahydrofolate + 0.497466 L-Alanine + 0.000215957 S-Adenosyl-L-methionine + 0.286451 L-Arginine + 0.233442 L-Asparagine + 0.233442 L-Aspartate + 52.4155 ATP + 0.00504062 Calcium + 0.00504062 Chloride + 0.000557809 Coenzyme A + 9.68419e-05 Co2+ + 0.129292 CTP + 0.000686609 Cu2+ + 0.0886878 L-Cysteine + 0.0253397 DATP + 0.0261638 DCTP + 0.0261638 DGTP + 0.0253397 DTTP + 0.000215957 Flavin adenine dinucleotide oxidized + 0.00650293 Fe2+ + 0.00756142 Fe3+ + 0.254849 L-Glutamine + 0.254849 L-Glutamate + 0.59329 Glycine + 0.208303 GTP + 47.0666 H2O + 0.0917461 L-Histidine + 0.281354 L-Isoleucine + 0.189029 Potassium + 0.436303 L-Leucine + 0.332324 L-Lysine + 0.148832 L-Methionine + 0.00840103 Magnesium + 0.000215957 5,10-Methylenetetrahydrofolate + 0.000669178 Mn2+ + 9.68419e-05 Menaquinol 8 + 0.00177318 Nicotinamide adenine dinucleotide + 0.000432883 Nicotinamide adenine dinucleotide phosphate + 0.179414 L-Phenylalanine + 0.214074 L-Proline + 0.000215957 Pyridoxal 5'-phosphate + 0.000215957 Riboflavin + 0.208977 L-Serine + 0.004201 Sulfate + 0.000215957 5,6,7,8-Tetrahydrofolate + 0.000215957 Thiamine diphosphate + 0.245675 L-Threonine + 0.0550478 L-Tryptophan + 0.133541 L-Tyrosine + 0.0968419 Undecaprenyl-diphospho-N-acetylmuramoyl-(N-acetylglucosamine)-L-ala-D-glu-meso-2,6-diaminopimeloyl-D-ala-D-ala + 0.139553 UTP + 0.409798 L-Valine + 0.000330231 Zinc => 52.2462 ADP + 52.2462 H+ + 52.242 Phosphate + 0.749462 Diphosphate